One subsystem of AGORA2 Helicobacter pylori GAM115Ai, a genome-scale metabolic model of Helicobacter pylori GAM115Ai, version 2.01: 5 reactions and 6 genes.
Reactions are grouped by the subsystem they have in other AGORA2 strains.

1. L-arabinose isomerase, EC 5.3.1.4
   L-arabinose <-> L-Ribulose  (cytoplasm)
   Genes: HMPREF1397_RS04020
   MetaNetX MNXR5440

2. 2-dehydro-3-deoxygluconokinase, EC 2.7.1.178, 2.7.1.45
   2-Dehydro-3-deoxy-D-gluconate + ATP -> 2-Dehydro-3-deoxy-D-gluconate 6-phosphate + ADP + H+  (cytoplasm)
   Genes: HMPREF1397_RS07585

3. D ribose aldose ketose isomerase
   D-ribose <-> D-ribulose  (cytoplasm)
   Genes: HMPREF1397_RS04710
   MetaNetX MNXR71594

4. L-ribulose-5-phosphate 3-epimerase
   L-Ribulose 5-phosphate <-> L-Xylulose 5-phosphate  (cytoplasm)
   Genes: 1159025.3.1381_38.peg
   MetaNetX MNXR5347

5. xylose isomerase, EC 5.3.1.5
   aldehydo-D-xylose <-> D-xylulose  (cytoplasm)
   Genes: HMPREF1397_RS08570 or WP_002206958.1
   MetaNetX MNXR93714

Subsystem: Pentose and glucuronate interconversions